Lactobacillus bifermentans DSM 20003 (Tjmoutinho/Lactobacillus): Atrazine degradation
Organism: Loigolactobacillus bifermentans DSM 20003
4 reactions and 3 genes.
The model file names no subsystems; reactions are grouped by the subsystem or pathway that their identifiers have in BiGG, VMH, KEGG or MetaCyc, so a group may be only a fragment of its pathway.

1. rxn04779, EC 3.5.4.-
   H2O + H+ + Cyromazine <=> NH3 + N-Cyclopropylammeline  (cytosol)
   Genes: 1423726_._3_._peg_._695

2. rxn04780, EC 3.5.4.-
   H2O + H+ + N-Cyclopropylammeline <=> NH3 + N-Cyclopropylammelide  (cytosol)
   Genes: 1423726_._3_._peg_._695

3. rxn04781, EC 3.5.4.-
   H2O + H+ + N-Cyclopropylammelide <=> Cyanuric acid + Cyclopropylamine  (cytosol)
   Genes: 1423726_._3_._peg_._695

4. biuret amidohydrolase, EC 3.5.1.84
   H2O + Biuret <=> NH3 + Allophanate  (cytosol)
   Genes: 1423726_._3_._peg_._166 or 1423726_._3_._peg_._257

Genes: 1423726_._3_._peg_._695, 1423726_._3_._peg_._166, 1423726_._3_._peg_._257